One subsystem of Reduced_model_CF_ZeLa_P8_Bio148 (LewisLabUCSD/iCHO3K), a genome-scale metabolic model of an organism or community that the file does not name: 5 reactions and 5 genes.

1. FAD diphosphatase, EC 3.6.1.18, 3.6.1.9
   h2o + FAD → 2 H+ + fmn c17h19n4o9p + amp c10h12n5o7p  (extracellular space)
   Genes: Enpp1

2. Ferroxidase, EC 1.16.3.1
   4 H+ + o2 + 4 iron (fe2+) → 2 h2o + 4 iron (fe3+)  (cytosol)
   Genes: Heph

3. acid phosphatase (FMN), EC 3.1.3.102, 3.1.3.2
   h2o + fmn c17h19n4o9p → phosphate + riboflavin c17h20n4o6  (cytosol)
   Genes: Acp1

4. riboflavin kinase, EC 2.7.1.26
   atp c10h12n5o13p3 + riboflavin c17h20n4o6 → H+ + adp c10h12n5o10p2 + fmn c17h19n4o9p  (cytosol)
   Genes: Rfk

5. FMN adenylyltransferase, EC 2.7.7.2
   atp c10h12n5o13p3 + H+ + fmn c17h19n4o9p → diphosphate + FAD  (cytosol)
   Genes: Flad1

Subsystem: VITAMIN B2 METABOLISM